A KEGG organism pathway
Organism: Flagellimonas sp. MMG031 (Prokaryotes > Bacteria > Bacteroidota > Flagellimonas)
The steps and any description are KEGG's general ones. This genome's genes are matched to them by orthology.
Only part of this genome's gene assignments is listed here.

[Reactions]
5-Oxoproline => L-Glutamate. ATP + 5-Oxoproline + 2 H2O <=> ADP + Orthophosphate + L-Glutamate (R00251, EC 3.5.2.9). Catalysed by 5-oxoprolinase (ATP-hydrolysing) subunit A: pxpA (ABNE31_11980); 5-oxoprolinase (ATP-hydrolysing) subunit B: pxpB (ABNE31_11975).
Glutathione => Cys-Gly + L-Glutamate. Glutathione + H2O <=> Cys-Gly + L-Glutamate (R00494, EC 3.4.19.13). Catalysed by gamma-glutamyltranspeptidase / glutathione hydrolase: ggt (ABNE31_11485), ggt (ABNE31_11765).
Glutathione + L-Amino acid => (5-L-Glutamyl)-L-amino acid + Cys-Gly. Glutathione + L-Amino acid <=> Cys-Gly + (5-L-Glutamyl)-L-amino acid (R01262, EC 2.3.2.2). Catalysed by gamma-glutamyltranspeptidase / glutathione hydrolase: ggt.
R-S-Glutathione => R-S-Cysteinylglycine + L-Glutamate. R-S-Glutathione + H2O <=> R-S-Cysteinylglycine + L-Glutamate (R03916, EC 2.3.2.2). Catalysed by gamma-glutamyltranspeptidase / glutathione hydrolase: ggt.
NADP+ => NADPH. 6-Phospho-D-gluconate + NADP+ <=> D-Ribulose 5-phosphate + CO2 + NADPH + H+ (R01528, EC 1.1.1.44). Catalysed by 6-phosphogluconate dehydrogenase: gndA (ABNE31_13010).
NADP+ => NADPH. beta-D-Glucose 6-phosphate + NADP+ <=> D-Glucono-1,5-lactone 6-phosphate + NADPH + H+ (R02736, EC 1.1.1.363, 1.1.1.49). Catalysed by glucose-6-phosphate 1-dehydrogenase: zwf (ABNE31_13005).

The pathway described above: Glutathione metabolism - Flagellimonas sp. MMG031
KEGG pathway fld00480
Class: Metabolism > Metabolism of other amino acids
